De Novo Triacylglycerol Biosynthesis TG(20:3(5Z,8Z,11Z)/18:3(9Z,12Z,15Z)/22:4(7Z,10Z,13Z,16Z)) (SMP0023316, PW024191)

Organism: Homo sapiens
Category: Metabolite Pathway / Metabolic

Summary
A triglyceride (TG, triacylglycerol, TAG, or triacylglyceride) is an ester derived from glycerol and three fatty acids. Triglycerides are the main constituents of body fat in humans and other animals, as well as vegetable fat. They are also present in the blood to enable the bidirectional transference of adipose fat and blood glucose from the liver, and are a major component of human skin oils. (Wikipedia) De novo biosynthesis of triglycerides is also known as the phosphatidic acid pathway, and it is mainly associated with the liver and adipose tissue. All membrane-localized enzymes are coloured dark green in the image. First, dihydroxyacetone phosphate (or glycerone phosphate) from glycolysis is used by the cytosolic enzyme glycerol-3-phosphate dehydrogenase [NAD(+)] to synthesize sn-glycerol 3-phosphate. Second, the mitochondrial outer membrane enzyme glycerol-3-phosphate acyltransferase esterifies an acyl-group to the sn-1 position of sn-glycerol 3-phosphate to form 1-acyl-sn-glycerol 3-phosphate (lysophosphatidic acid or LPA). The next three steps are localized to the endoplasmic reticulum membrane. The enzyme 1-acyl-sn-glycerol-3-phosphate acyltransferase converts LPA into phosphatidic acid (1,2-diacyl-sn-glycerol 3-phosphate) by esterifying an acyl-group to the sn-2 position of the glycerol backbone. Next, magnesium-dependent phosphatidate phosphatase catalyzes the conversion of phosphatidic acid into diacylglycerol. Last, the enzyme diacylglycerol O-acyltransferase synthesizes triacylglycerol from diacylglycerol and a fatty acyl-CoA.

Reactions and transport
1. NADH + Dihydroxyacetone phosphate + Hydrogen Ion => NAD + Glycerol 3-phosphate; catalysed by Glycerol-3-phosphate dehydrogenase [NAD(+)], cytoplasmic (GPD1)
2. Meadoyl-CoA + Glycerol 3-phosphate => Coenzyme A + LPA(20:3(5Z,8Z,11Z)/0:0); catalysed by Glycerol-3-phosphate acyltransferase 1, mitochondrial (GPAM)
3. alpha-Linolenoyl-CoA + LPA(20:3(5Z,8Z,11Z)/0:0) => Coenzyme A + PA(20:3(5Z,8Z,11Z)/18:3(9Z,12Z,15Z)); catalysed by 1-acyl-sn-glycerol-3-phosphate acyltransferase alpha (AGPAT1)
4. Water + PA(20:3(5Z,8Z,11Z)/18:3(9Z,12Z,15Z)) => Phosphate + DG(20:3(5Z,8Z,11Z)/18:3(9Z,12Z,15Z)/0:0); catalysed by Phosphatidate phosphatase LPIN1 (LPIN1)
5. DG(20:3(5Z,8Z,11Z)/18:3(9Z,12Z,15Z)/0:0) + Adrenoyl-CoA => Coenzyme A + TG(20:3(5Z,8Z,11Z)/18:3(9Z,12Z,15Z)/22:4(7Z,10Z,13Z,16Z)); catalysed by Diacylglycerol O-acyltransferase 1 (DGAT1)

Linked pathways
Glycolysis via Dihydroxyacetone phosphate

Proteins
Glycerol-3-phosphate acyltransferase 1, mitochondrial (GPAM, Q9HCL2); Glycerol-3-phosphate dehydrogenase [NAD(+)], cytoplasmic (GPD1, P21695); 1-acyl-sn-glycerol-3-phosphate acyltransferase alpha (AGPAT1, Q99943); Diacylglycerol O-acyltransferase 1 (DGAT1, O75907); Phosphatidate phosphatase LPIN1 (LPIN1, Q14693)

Metabolites
Adrenoyl-CoA; Coenzyme A; DG(20:3(5Z,8Z,11Z)/18:3(9Z,12Z,15Z)/0:0); Dihydroxyacetone phosphate; Glycerol 3-phosphate; Hydrogen Ion; LPA(20:3(5Z,8Z,11Z)/0:0); Meadoyl-CoA; NAD; NADH; PA(20:3(5Z,8Z,11Z)/18:3(9Z,12Z,15Z)); Phosphate; TG(20:3(5Z,8Z,11Z)/18:3(9Z,12Z,15Z)/22:4(7Z,10Z,13Z,16Z)); Water; alpha-Linolenoyl-CoA

References
PMID 18238778, PMID 21873652, PMID 16214399, PMID 8944226, PMID 24549054, PMID 7772607, PMID 14702039, PMID 17974005